# Metabolic pathways - Candidatus Nitrosopumilus sediminis (part 2 of 4)
KEGG pathway nir01100
Organism: Candidatus Nitrosopumilus sediminis (Prokaryotes > Archaea > Nitrososphaerota > Nitrosopumilus)
Genes are placed on KEGG's reference pathway by orthology. The organism may not use every step.

## Histidine biosynthesis, PRPP => histidine (module M00026, partly present)
3. Phosphoribosyl-AMP <=> 5-(5-Phospho-D-ribosylaminoformimino)-1-(5-phosphoribosyl)-imidazole-4-carboxamide. Phosphoribosyl-AMP + H2O <=> 5-(5-Phospho-D-ribosylaminoformimino)-1-(5-phosphoribosyl)-imidazole-4-carboxamide (R04037, EC 3.5.4.19). Catalysed by phosphoribosyl-AMP cyclohydrolase: NSED_00750.
4. 5-(5-Phospho-D-ribosylaminoformimino)-1-(5-phosphoribosyl)-imidazole-4-carboxamide <=> N-(5'-Phospho-D-1'-ribulosylformimino)-5-amino-1-(5''-phospho-D-ribosyl)-4-imidazolecarboxamide (R04640, EC 5.3.1.16). Catalysed by phosphoribosylformimino-5-aminoimidazole carboxamide ribotide isomerase: NSED_00740.
5. N-(5'-Phospho-D-1'-ribulosylformimino)-5-amino-1-(5''-phospho-D-ribosyl)-4-imidazolecarboxamide <=> D-erythro-1-(Imidazol-4-yl)glycerol 3-phosphate. N-(5'-Phospho-D-1'-ribulosylformimino)-5-amino-1-(5''-phospho-D-ribosyl)-4-imidazolecarboxamide + L-Glutamine <=> D-erythro-1-(Imidazol-4-yl)glycerol 3-phosphate + 1-(5'-Phosphoribosyl)-5-amino-4-imidazolecarboxamide + L-Glutamate (R04558, EC 4.3.2.10). Catalysed by imidazole glycerol-phosphate synthase subunit HisF: NSED_00745; imidazole glycerol-phosphate synthase subunit HisH: NSED_00735.
6. D-erythro-1-(Imidazol-4-yl)glycerol 3-phosphate <=> 3-(Imidazol-4-yl)-2-oxopropyl phosphate. D-erythro-1-(Imidazol-4-yl)glycerol 3-phosphate <=> 3-(Imidazol-4-yl)-2-oxopropyl phosphate + H2O (R03457, EC 4.2.1.19). Catalysed by imidazoleglycerol-phosphate dehydratase: NSED_00730.
7. 3-(Imidazol-4-yl)-2-oxopropyl phosphate <=> L-Histidinol phosphate. L-Histidinol phosphate + 2-Oxoglutarate <=> 3-(Imidazol-4-yl)-2-oxopropyl phosphate + L-Glutamate (R03243, EC 2.6.1.9). Catalysed by histidinol-phosphate aminotransferase: NSED_00720.
8. L-Histidinol phosphate <=> L-Histidinol. Reaction R03013. No gene is listed for this step.
9. L-Histidinol <=> L-Histidinal. L-Histidinol + NAD+ <=> L-Histidinal + NADH + H+ (R03012, EC 1.1.1.23). Catalysed by histidinol dehydrogenase: NSED_00715.
10. L-Histidinal <=> L-Histidine. L-Histidinal + H2O + NAD+ <=> L-Histidine + NADH + H+ (R01163, EC 1.1.1.23). Catalysed by histidinol dehydrogenase: NSED_00715.

## Deoxyribonucleotide biosynthesis, ADP/GDP/CDP/UDP => dATP/dGTP/dCTP/dUTP (module M00053, partly present)
1. ADP <=> dADP. dADP + Thioredoxin disulfide + H2O <=> Thioredoxin + ADP (R02017, EC 1.17.4.1). Catalysed by ribonucleoside-diphosphate reductase alpha chain: NSED_08870.
2. dADP <=> dATP. ATP + dADP <=> ADP + dATP (R01137, EC 2.7.4.6). Catalysed by nucleoside-diphosphate kinase: NSED_00965.
3. New starting compound: GDP <=> dGDP. dGDP + Thioredoxin disulfide + H2O <=> GDP + Thioredoxin (R02019, EC 1.17.4.1). Catalysed by ribonucleoside-diphosphate reductase alpha chain: NSED_08870.
4. dGDP <=> dGTP. ATP + dGDP <=> ADP + dGTP (R01857, EC 2.7.4.6). Catalysed by nucleoside-diphosphate kinase: NSED_00965.
5. New starting compound: CDP <=> dCDP. dCDP + Thioredoxin disulfide + H2O <=> Thioredoxin + CDP (R02024, EC 1.17.4.1). Catalysed by ribonucleoside-diphosphate reductase alpha chain: NSED_08870.
6. dCDP <=> dCTP. ATP + dCDP <=> ADP + dCTP (R02326, EC 2.7.4.6). Catalysed by nucleoside-diphosphate kinase: NSED_00965.
7. New starting compound: UDP <=> dUDP. dUDP + Thioredoxin disulfide + H2O <=> Thioredoxin + UDP (R02018, EC 1.17.4.1). Catalysed by ribonucleoside-diphosphate reductase alpha chain: NSED_08870.
8. dUDP <=> dUTP. ATP + dUDP <=> ADP + dUTP (R02331, EC 2.7.4.6). Catalysed by nucleoside-diphosphate kinase: NSED_00965.

## Gluconeogenesis, oxaloacetate => fructose-6P (module M00003, partly present)
1. Oxaloacetate <=> Phosphoenolpyruvate. ATP + Oxaloacetate <=> ADP + Phosphoenolpyruvate + CO2 (R00341, EC 4.1.1.49). Catalysed by phosphoenolpyruvate carboxykinase (ATP): NSED_01890.
2. Phosphoenolpyruvate <=> 2-Phospho-D-glycerate. 2-Phospho-D-glycerate <=> Phosphoenolpyruvate + H2O (R00658, EC 4.2.1.11). Catalysed by enolase 1/2/3: NSED_01530.
3. 2-Phospho-D-glycerate <=> 3-Phospho-D-glycerate (R01518, EC 5.4.2.11, 5.4.2.12). Catalysed by 2,3-bisphosphoglycerate-dependent phosphoglycerate mutase: NSED_00380; 2,3-bisphosphoglycerate-independent phosphoglycerate mutase: NSED_02705.
4. 3-Phospho-D-glycerate <=> 3-Phospho-D-glyceroyl phosphate. ATP + 3-Phospho-D-glycerate <=> ADP + 3-Phospho-D-glyceroyl phosphate (R01512, EC 2.7.2.3). Catalysed by phosphoglycerate kinase: NSED_02510.
5. 3-Phospho-D-glyceroyl phosphate <=> D-Glyceraldehyde 3-phosphate. Reaction R01061 or R01063. No gene is listed for this step.
6. D-Glyceraldehyde 3-phosphate <=> Glycerone phosphate (R01015, EC 5.3.1.1). Catalysed by triosephosphate isomerase (TIM): NSED_05415.
7. Glycerone phosphate + D-Glyceraldehyde 3-phosphate <=> D-Fructose 1,6-bisphosphate. D-Fructose 1,6-bisphosphate <=> Glycerone phosphate + D-Glyceraldehyde 3-phosphate (R01068, EC 4.1.2.13). Catalysed by fructose 1,6-bisphosphate aldolase/phosphatase: NSED_06095; fructose-bisphosphate aldolase / 2-amino-3,7-dideoxy-D-threo-hept-6-ulosonate synthase: NSED_02805.
8. D-Fructose 1,6-bisphosphate <=> D-Fructose 6-phosphate. D-Fructose 1,6-bisphosphate + H2O <=> D-Fructose 6-phosphate + Orthophosphate (R00762, EC 3.1.3.11). Catalysed by fructose 1,6-bisphosphate aldolase/phosphatase: NSED_06095.

## Siroheme biosynthesis, glutamyl-tRNA => siroheme (module M00846, partly present)
1. L-Glutamyl-tRNA(Glu) <=> (S)-4-Amino-5-oxopentanoate. L-Glutamyl-tRNA(Glu) + NADPH + H+ <=> (S)-4-Amino-5-oxopentanoate + tRNA(Glu) + NADP+ (R04109, EC 1.2.1.70). Catalysed by glutamyl-tRNA reductase: NSED_01225, NSED_02560.
2. (S)-4-Amino-5-oxopentanoate <=> 5-Aminolevulinate. 5-Aminolevulinate <=> (S)-4-Amino-5-oxopentanoate (R02272, EC 5.4.3.8). Catalysed by glutamate-1-semialdehyde 2,1-aminomutase: NSED_05780.
3. 5-Aminolevulinate <=> Porphobilinogen. 2 5-Aminolevulinate <=> Porphobilinogen + 2 H2O (R00036, EC 4.2.1.24). Catalysed by porphobilinogen synthase: NSED_02555.
4. Porphobilinogen <=> Hydroxymethylbilane. 4 Porphobilinogen + H2O <=> Hydroxymethylbilane + 4 Ammonia (R00084, EC 2.5.1.61). Catalysed by hydroxymethylbilane synthase: NSED_02460.
5. Hydroxymethylbilane <=> Uroporphyrinogen III. Hydroxymethylbilane <=> Uroporphyrinogen III + H2O (R03165, EC 4.2.1.75). Catalysed by uroporphyrinogen-III synthase: NSED_02470.
6. Uroporphyrinogen III <=> Precorrin 2. Reaction R03194 (NSED_02465), as in step 1 of module M00924.
7. Precorrin 2 <=> Sirohydrochlorin. Reaction R03947 (NSED_02565), as in step 2 of module M00924.
8. Sirohydrochlorin <=> Siroheme. Reaction R02864. No gene is listed for this step.

## Coenzyme A biosynthesis, archaea, 2-oxoisovalerate => 4-phosphopantoate => CoA (module M00914, partly present)
1. 3-Methyl-2-oxobutanoic acid <=> 2-Dehydropantoate. 5,10-Methylenetetrahydrofolate + 3-Methyl-2-oxobutanoic acid + H2O <=> Tetrahydrofolate + 2-Dehydropantoate (R01226, EC 2.1.2.11). Catalysed by 3-methyl-2-oxobutanoate hydroxymethyltransferase: NSED_09160.
2. 2-Dehydropantoate <=> (R)-Pantoate. Reaction R02472. No gene is listed for this step.
3. (R)-Pantoate <=> (R)-4-Phosphopantoate. ATP + (R)-Pantoate <=> ADP + (R)-4-Phosphopantoate (R09378, EC 2.7.1.169). Catalysed by pantoate kinase: NSED_09150.
4. (R)-4-Phosphopantoate <=> D-4'-Phosphopantothenate. ATP + (R)-4-Phosphopantoate + beta-Alanine <=> AMP + Diphosphate + D-4'-Phosphopantothenate (R09379, EC 6.3.2.36). Catalysed by 4-phosphopantoate---beta-alanine ligase: NSED_09155.
5. D-4'-Phosphopantothenate <=> (R)-4'-Phosphopantothenoyl-L-cysteine. CTP + D-4'-Phosphopantothenate + L-Cysteine <=> CMP + Diphosphate + (R)-4'-Phosphopantothenoyl-L-cysteine (R04231, EC 6.3.2.5). Catalysed by phosphopantothenoylcysteine decarboxylase / phosphopantothenate---cysteine ligase: NSED_09165.
6. (R)-4'-Phosphopantothenoyl-L-cysteine <=> Pantetheine 4'-phosphate. (R)-4'-Phosphopantothenoyl-L-cysteine <=> Pantetheine 4'-phosphate + CO2 (R03269, EC 4.1.1.36). Catalysed by phosphopantothenoylcysteine decarboxylase / phosphopantothenate---cysteine ligase: NSED_09165.
7. Pantetheine 4'-phosphate <=> Dephospho-CoA. ATP + Pantetheine 4'-phosphate <=> Diphosphate + Dephospho-CoA (R03035, EC 2.7.7.3). Catalysed by pantetheine-phosphate adenylyltransferase: NSED_08220.
8. Dephospho-CoA <=> CoA. GTP + Dephospho-CoA <=> GDP + CoA (R12608, EC 2.7.1.237). Catalysed by GTP-dependent dephospho-CoA kinase: NSED_06915.

## PreQ1 biosynthesis, GTP => 7-Aminomethyl-7-deazaguanine (module M00988, partly present)
1. GTP <=> Formamidopyrimidine nucleoside triphosphate. GTP + H2O <=> Formamidopyrimidine nucleoside triphosphate (R00428, EC 3.5.4.16). Catalysed by GTP cyclohydrolase IA: NSED_09815.
2. Formamidopyrimidine nucleoside triphosphate <=> 2,5-Diaminopyrimidine nucleoside triphosphate. Formamidopyrimidine nucleoside triphosphate + H2O <=> 2,5-Diaminopyrimidine nucleoside triphosphate + Formate (R05046, EC 3.5.4.16). Catalysed by GTP cyclohydrolase IA: NSED_09815.
3. 2,5-Diaminopyrimidine nucleoside triphosphate <=> 2,5-Diamino-6-(5'-triphosphoryl-3',4'-trihydroxy-2'-oxopentyl)-amino-4-oxopyrimidine (R05048, EC 3.5.4.16). Catalysed by GTP cyclohydrolase IA: NSED_09815.
4. 2,5-Diamino-6-(5'-triphosphoryl-3',4'-trihydroxy-2'-oxopentyl)-amino-4-oxopyrimidine <=> 7,8-Dihydroneopterin 3'-triphosphate. 7,8-Dihydroneopterin 3'-triphosphate + H2O <=> 2,5-Diamino-6-(5'-triphosphoryl-3',4'-trihydroxy-2'-oxopentyl)-amino-4-oxopyrimidine (R04639, EC 3.5.4.16). Catalysed by GTP cyclohydrolase IA: NSED_09815.
5. 7,8-Dihydroneopterin 3'-triphosphate <=> 6-Carboxy-5,6,7,8-tetrahydropterin. 7,8-Dihydroneopterin 3'-triphosphate + H2O <=> 6-Carboxy-5,6,7,8-tetrahydropterin + Acetaldehyde + Triphosphate (R09959, EC 4.1.2.50). Catalysed by 6-pyruvoyltetrahydropterin/6-carboxytetrahydropterin synthase: NSED_08035.
6. 6-Carboxy-5,6,7,8-tetrahydropterin <=> 7-Carboxy-7-carbaguanine. 6-Carboxy-5,6,7,8-tetrahydropterin <=> 7-Carboxy-7-carbaguanine + Ammonia (R10002, EC 4.3.99.3). Catalysed by 7-carboxy-7-deazaguanine synthase: NSED_09810.
7. 7-Carboxy-7-carbaguanine <=> 7-Cyano-7-carbaguanine. 2 ATP + Ammonia + 7-Carboxy-7-carbaguanine <=> 2 AMP + 2 Diphosphate + 7-Cyano-7-carbaguanine (R09978, EC 6.3.4.20). Catalysed by 7-cyano-7-deazaguanine synthase: NSED_09825.
8. 7-Cyano-7-carbaguanine <=> 7-Aminomethyl-7-carbaguanine. Reaction R07605. No gene is listed for this step.

## Pentose phosphate pathway (Pentose phosphate cycle) (module M00004, partly present)
1. beta-D-Glucose 6-phosphate <=> D-Glucono-1,5-lactone 6-phosphate. Reaction R02736 or R10907. No gene is listed for this step.
2. D-Glucono-1,5-lactone 6-phosphate <=> 6-Phospho-D-gluconate. Reaction R02035. No gene is listed for this step.
3. 6-Phospho-D-gluconate <=> D-Ribulose 5-phosphate. Reaction R01528 or R10221. No gene is listed for this step.
4. D-Ribulose 5-phosphate <=> D-Xylulose 5-phosphate. Reaction R01529. No gene is listed for this step.
5. From the product of step 3: D-Ribulose 5-phosphate <=> D-Ribose 5-phosphate. D-Ribose 5-phosphate <=> D-Ribulose 5-phosphate (R01056, EC 5.3.1.6). Catalysed by ribose 5-phosphate isomerase A: NSED_00915.
6. D-Ribose 5-phosphate + D-Xylulose 5-phosphate <=> Sedoheptulose 7-phosphate + D-Glyceraldehyde 3-phosphate. Sedoheptulose 7-phosphate + D-Glyceraldehyde 3-phosphate <=> D-Ribose 5-phosphate + D-Xylulose 5-phosphate (R01641, EC 2.2.1.1). Catalysed by transketolase: NSED_01445, NSED_01450.
7. Sedoheptulose 7-phosphate + D-Glyceraldehyde 3-phosphate <=> D-Erythrose 4-phosphate + D-Fructose 6-phosphate (R08575, EC 2.2.1.2). Catalysed by transaldolase: NSED_01455.
8. D-Erythrose 4-phosphate + D-Xylulose 5-phosphate <=> D-Fructose 6-phosphate + D-Glyceraldehyde 3-phosphate. D-Fructose 6-phosphate + D-Glyceraldehyde 3-phosphate <=> D-Erythrose 4-phosphate + D-Xylulose 5-phosphate (R01067, EC 2.2.1.1). Catalysed by transketolase: NSED_01445, NSED_01450.
9. D-Fructose 6-phosphate <=> alpha-D-Glucose 6-phosphate. alpha-D-Glucose 6-phosphate <=> D-Fructose 6-phosphate (R13199, EC 5.3.1.9). Catalysed by glucose/mannose-6-phosphate isomerase: NSED_00490.
10. alpha-D-Glucose 6-phosphate <=> beta-D-Glucose 6-phosphate (R02739, EC 5.3.1.9). Catalysed by glucose/mannose-6-phosphate isomerase: NSED_00490.

## NAD biosynthesis, aspartate => quinolinate => NAD (module M00115, partly present)
1. L-Aspartate <=> Iminoaspartate. L-Aspartate + NAD+ <=> Iminoaspartate + NADH + H+ (R07410, EC 1.4.1.21). Catalysed by aspartate dehydrogenase: NSED_06950. Alternatively: L-Aspartate + NADP+ <=> Iminoaspartate + NADPH + H+ (R07407, EC 1.4.1.21). Catalysed by aspartate dehydrogenase: NSED_06950.
2. Iminoaspartate <=> Quinolinate. Quinolinate + 2 H2O + Orthophosphate <=> Iminoaspartate + Glycerone phosphate (R04292, EC 2.5.1.72). Catalysed by quinolinate synthase: NSED_06945.
3. Quinolinate <=> Nicotinate D-ribonucleotide. Nicotinate D-ribonucleotide + Diphosphate + CO2 <=> Quinolinate + 5-Phospho-alpha-D-ribose 1-diphosphate (R03348, EC 2.4.2.19). Catalysed by nicotinate-nucleotide pyrophosphorylase (carboxylating): NSED_06935.
4. Nicotinate D-ribonucleotide <=> Deamino-NAD+. ATP + Nicotinate D-ribonucleotide <=> Diphosphate + Deamino-NAD+ (R03005, EC 2.7.7.1). Catalysed by nicotinamide-nucleotide adenylyltransferase: NSED_09220.
5. Deamino-NAD+ <=> NAD+. ATP + Deamino-NAD+ + Ammonia <=> AMP + Diphosphate + NAD+ (R00189, EC 6.3.1.5). Catalysed by NAD+ synthase: NSED_05565.

## Cobalamin biosynthesis, cobyrinate a,c-diamide => cobalamin (module M00122, partly present)
1. Cob(II)yrinate a,c diamide <=> Adenosyl cobyrinate a,c diamide. 2 ATP + 2 Cob(II)yrinate a,c diamide + [Reduced NADPH---hemoprotein reductase] <=> 2 Triphosphate + 2 Adenosyl cobyrinate a,c diamide + [Oxidized NADPH---hemoprotein reductase] (R12184, EC 2.5.1.17). Catalysed by cob(I)alamin adenosyltransferase: NSED_04725; cob(I)alamin adenosyltransferase: NSED_00085.
2. Adenosyl cobyrinate a,c diamide <=> Adenosyl cobyrinate hexaamide. Adenosyl cobyrinate a,c diamide + 4 L-Glutamine + 4 ATP + 4 H2O <=> Adenosyl cobyrinate hexaamide + 4 L-Glutamate + 4 Orthophosphate + 4 ADP (R05225, EC 6.3.5.10). Catalysed by adenosylcobyric acid synthase: NSED_00585.
3. Adenosyl cobyrinate hexaamide <=> Adenosyl cobinamide. ATP + Adenosyl cobyrinate hexaamide + (R)-1-Aminopropan-2-ol <=> ADP + Orthophosphate + Adenosyl cobinamide (R07302, EC 6.3.1.10). Catalysed by adenosylcobinamide-phosphate synthase: NSED_00590.
4. Adenosyl cobinamide <=> Adenosyl cobinamide phosphate. Reaction R05221 or R06558. No gene is listed for this step.
Alternative to steps 3-4: Adenosyl cobyrinate hexaamide <=> Adenosyl cobinamide phosphate. Adenosyl cobyrinate hexaamide + D-1-Aminopropan-2-ol O-phosphate + ATP <=> Adenosyl cobinamide phosphate + ADP + Orthophosphate (R06529, EC 6.3.1.10). Catalysed by adenosylcobinamide-phosphate synthase: NSED_00590.
5. Adenosyl cobinamide phosphate <=> Adenosine-GDP-cobinamide. Adenosyl cobinamide phosphate + GTP <=> Adenosine-GDP-cobinamide + Diphosphate (R05222, EC 2.7.7.62). Catalysed by adenosylcobinamide-phosphate guanylyltransferase: NSED_00600.
6. New starting compound: Dimethylbenzimidazole <=> N1-(5-Phospho-alpha-D-ribosyl)-5,6-dimethylbenzimidazole. Reaction R04148. No gene is listed for this step.
7. N1-(5-Phospho-alpha-D-ribosyl)-5,6-dimethylbenzimidazole <=> alpha-Ribazole. Reaction R04594. No gene is listed for this step.
8. Adenosine-GDP-cobinamide + alpha-Ribazole <=> Cobamide coenzyme. Cobamide coenzyme + GMP <=> Adenosine-GDP-cobinamide + alpha-Ribazole (R05223, EC 2.7.8.26). Catalysed by adenosylcobinamide-GDP ribazoletransferase: NSED_00595.

## Cobalamin biosynthesis, aerobic, uroporphyrinogen III => precorrin 2 => cobyrinate a,c-diamide (module M00925, partly present)
1. Uroporphyrinogen III <=> Precorrin 2. Reaction R03194 (NSED_02465), as in step 1 of module M00924.
2. Precorrin 2 <=> Precorrin 3A. S-Adenosyl-L-methionine + Precorrin 2 <=> S-Adenosyl-L-homocysteine + Precorrin 3A + H+ (R03948, EC 2.1.1.130). Catalysed by precorrin-2/cobalt-factor-2 C20-methyltransferase: NSED_09920.
3. Precorrin 3A <=> Precorrin 3B. Reaction R05217. No gene is listed for this step.
4. Precorrin 3B <=> Precorrin 4. S-Adenosyl-L-methionine + Precorrin 3B <=> S-Adenosyl-L-homocysteine + Precorrin 4 (R05180, EC 2.1.1.131). Catalysed by precorrin-3B C17-methyltransferase / cobalt-factor III methyltransferase: NSED_09330.
5. Precorrin 4 <=> Precorrin 5. S-Adenosyl-L-methionine + Precorrin 4 <=> S-Adenosyl-L-homocysteine + Precorrin 5 (R05181, EC 2.1.1.133). Catalysed by precorrin-4/cobalt-precorrin-4 C11-methyltransferase: NSED_09925.
6. Precorrin 5 <=> Precorrin 6X. Reaction R05219. No gene is listed for this step.
7. Precorrin 6X <=> Precorrin 6Y. Reaction R05150. No gene is listed for this step.
8. Precorrin 6Y <=> Precorrin 8X. Reaction R05149. No gene is listed for this step.
9. Precorrin 8X <=> Hydrogenobyrinate (R05177, EC 5.4.99.61). Catalysed by precorrin-8X/cobalt-precorrin-8 methylmutase: NSED_00095.
10. Hydrogenobyrinate <=> Hydrogenobyrinate a,c diamide. Hydrogenobyrinate + 2 L-Glutamine + 2 ATP + 2 H2O <=> Hydrogenobyrinate a,c diamide + 2 Orthophosphate + 2 L-Glutamate + 2 ADP (R05224, EC 6.3.5.9). Catalysed by cobyrinic acid a,c-diamide synthase: NSED_00090.
11. Hydrogenobyrinate a,c diamide <=> Cob(II)yrinate a,c diamide. Reaction R05227. No gene is listed for this step.

## Tryptophan biosynthesis, chorismate => tryptophan (module M00023, partly present)
1. Chorismate <=> Anthranilate. Chorismate + Ammonia <=> Anthranilate + Pyruvate + H2O (R00985, EC 4.1.3.27). Catalysed by anthranilate synthase component I: NSED_05105; anthranilate synthase component II: NSED_05110. Alternatively: Chorismate + L-Glutamine <=> Anthranilate + Pyruvate + L-Glutamate (R00986, EC 4.1.3.27). Catalysed by anthranilate synthase component I: NSED_05105; anthranilate synthase component II: NSED_05110.
2. Anthranilate <=> N-(5-Phospho-D-ribosyl)anthranilate. N-(5-Phospho-D-ribosyl)anthranilate + Diphosphate <=> Anthranilate + 5-Phospho-alpha-D-ribose 1-diphosphate (R01073, EC 2.4.2.18). Catalysed by anthranilate phosphoribosyltransferase: NSED_05115.
3. N-(5-Phospho-D-ribosyl)anthranilate <=> 1-(2-Carboxyphenylamino)-1-deoxy-D-ribulose 5-phosphate. Reaction R03509. No gene is listed for this step.
4. 1-(2-Carboxyphenylamino)-1-deoxy-D-ribulose 5-phosphate <=> Indoleglycerol phosphate. 1-(2-Carboxyphenylamino)-1-deoxy-D-ribulose 5-phosphate <=> Indoleglycerol phosphate + CO2 + H2O (R03508, EC 4.1.1.48). Catalysed by indole-3-glycerol phosphate synthase: NSED_05120.
5. Indoleglycerol phosphate <=> L-Tryptophan. L-Serine + Indoleglycerol phosphate <=> L-Tryptophan + D-Glyceraldehyde 3-phosphate + H2O (R02722, EC 4.2.1.20). Catalysed by tryptophan synthase alpha chain: NSED_05130; tryptophan synthase beta chain: NSED_05125.

## De novo pyrimidine biosynthesis, glutamine (+ PRPP) => UMP (module M00051, partly present)
1. L-Glutamine <=> Carbamoyl phosphate. 2 ATP + L-Glutamine + HCO3- + H2O <=> 2 ADP + Orthophosphate + L-Glutamate + Carbamoyl phosphate (R00575, EC 6.3.5.5). Catalysed by carbamoyl-phosphate synthase small subunit: NSED_06330.
2. Carbamoyl phosphate <=> N-Carbamoyl-L-aspartate. Carbamoyl phosphate + L-Aspartate <=> Orthophosphate + N-Carbamoyl-L-aspartate (R01397, EC 2.1.3.2). Catalysed by aspartate carbamoyltransferase catalytic subunit: NSED_08980; aspartate carbamoyltransferase regulatory subunit: NSED_08985.
3. N-Carbamoyl-L-aspartate <=> (S)-Dihydroorotate. Reaction R01993. No gene is listed for this step.
4. (S)-Dihydroorotate <=> Orotate. (S)-Dihydroorotate + NAD+ <=> Orotate + H+ + NADH (R01869, EC 1.3.1.14). Catalysed by dihydroorotate dehydrogenase electron transfer subunit: NSED_07560; dihydroorotate dehydrogenase (NAD+) catalytic subunit: NSED_07565.
5. Orotate + 5-Phospho-alpha-D-ribose 1-diphosphate <=> Orotidine 5'-phosphate. Orotidine 5'-phosphate + Diphosphate <=> Orotate + 5-Phospho-alpha-D-ribose 1-diphosphate (R01870, EC 2.4.2.10). Catalysed by orotate phosphoribosyltransferase: NSED_01395.
6. Orotidine 5'-phosphate <=> UMP. Orotidine 5'-phosphate <=> UMP + CO2 (R00965, EC 4.1.1.23). Catalysed by orotidine-5'-phosphate decarboxylase: NSED_07785.

## Riboflavin biosynthesis, fungi, GTP => riboflavin/FMN/FAD (module M00911, partly present)
1. GTP <=> 2,5-Diamino-6-(5-phospho-D-ribosylamino)pyrimidin-4(3H)-one. Reaction R00425. No gene is listed for this step.
2. 2,5-Diamino-6-(5-phospho-D-ribosylamino)pyrimidin-4(3H)-one => 2,5-Diamino-6-(5-phospho-D-ribitylamino)pyrimidin-4(3H)-one. 2,5-Diamino-6-(5-phospho-D-ribosylamino)pyrimidin-4(3H)-one + NADH + H+ <=> 2,5-Diamino-6-(5-phospho-D-ribitylamino)pyrimidin-4(3H)-one + NAD+ (R09375, EC 1.1.1.302). Catalysed by 2,5-diamino-6-(ribosylamino)-4(3H)-pyrimidinone 5'-phosphate reductase: NSED_08725. Alternatively: 2,5-Diamino-6-(5-phospho-D-ribosylamino)pyrimidin-4(3H)-one + NADPH + H+ <=> 2,5-Diamino-6-(5-phospho-D-ribitylamino)pyrimidin-4(3H)-one + NADP+ (R09376, EC 1.1.1.302). Catalysed by 2,5-diamino-6-(ribosylamino)-4(3H)-pyrimidinone 5'-phosphate reductase: NSED_08725.
3. 2,5-Diamino-6-(5-phospho-D-ribitylamino)pyrimidin-4(3H)-one <=> 5-Amino-6-(5'-phospho-D-ribitylamino)uracil. Reaction R09377. No gene is listed for this step.
4. 5-Amino-6-(5'-phospho-D-ribitylamino)uracil <=> 5-Amino-6-(1-D-ribitylamino)uracil. Reaction R07280. No gene is listed for this step.
5. New starting compound: D-Ribulose 5-phosphate <=> L-3,4-Dihydroxybutan-2-one 4-phosphate. D-Ribulose 5-phosphate <=> L-3,4-Dihydroxybutan-2-one 4-phosphate + Formate (R07281, EC 4.1.99.12). Catalysed by 3,4-dihydroxy 2-butanone 4-phosphate synthase: NSED_08745.
6. 5-Amino-6-(1-D-ribitylamino)uracil + L-3,4-Dihydroxybutan-2-one 4-phosphate <=> 6,7-Dimethyl-8-(D-ribityl)lumazine. 5-Amino-6-(1-D-ribitylamino)uracil + L-3,4-Dihydroxybutan-2-one 4-phosphate <=> 6,7-Dimethyl-8-(D-ribityl)lumazine + 2 H2O + Orthophosphate (R04457, EC 2.5.1.78). Catalysed by 6,7-dimethyl-8-ribityllumazine synthase: NSED_08740.
7. 6,7-Dimethyl-8-(D-ribityl)lumazine <=> Riboflavin. 2 6,7-Dimethyl-8-(D-ribityl)lumazine <=> Riboflavin + 5-Amino-6-(1-D-ribitylamino)uracil (R00066, EC 2.5.1.9). Catalysed by riboflavin synthase: NSED_08750.
8. Riboflavin <=> FMN. Reaction R00549. No gene is listed for this step.
9. FMN <=> FAD. ATP + FMN <=> Diphosphate + FAD (R00161, EC 2.7.7.2). Catalysed by FAD synthetase: NSED_07205.

## Guanine ribonucleotide biosynthesis, IMP => GDP,GTP (module M00050, partly present)
1. IMP <=> Xanthosine 5'-phosphate. IMP + NAD+ + H2O <=> Xanthosine 5'-phosphate + NADH + H+ (R01130, EC 1.1.1.205). Catalysed by IMP dehydrogenase: NSED_00660.
2. Xanthosine 5'-phosphate <=> GMP. ATP + Xanthosine 5'-phosphate + Ammonia <=> AMP + Diphosphate + GMP (R01230, EC 6.3.5.2). Catalysed by GMP synthase (glutamine-hydrolysing): NSED_00035, guaA (NSED_00640). Alternatively: ATP + Xanthosine 5'-phosphate + L-Glutamine + H2O <=> AMP + Diphosphate + GMP + L-Glutamate (R01231, EC 6.3.5.2). Catalysed by GMP synthase (glutamine-hydrolysing): NSED_00035, guaA.
3. GMP <=> GDP. Reaction R00332. No gene is listed for this step.
4. GDP <=> GTP. ATP + GDP <=> ADP + GTP (R00330, EC 2.7.4.6). Catalysed by nucleoside-diphosphate kinase: NSED_00965.

## Ornithine biosynthesis, mediated by LysW, glutamate => ornithine (module M00763, partly present)
1. L-Glutamate <=> LysW-L-glutamate. Reaction R10929. No gene is listed for this step.
2. LysW-L-glutamate <=> LysW-L-glutamyl 5-phosphate. LysW-L-glutamate + ATP <=> LysW-L-glutamyl 5-phosphate + ADP (R10930, EC 2.7.2.19). Catalysed by [amino group carrier protein]-L-2-aminoadipate/L-glutamate 6-kinase: NSED_07160.
3. LysW-L-glutamyl 5-phosphate <=> LysW-L-glutamate 5-semialdehyde. LysW-L-glutamyl 5-phosphate + NADPH + H+ <=> LysW-L-glutamate 5-semialdehyde + NADP+ + Orthophosphate (R10931, EC 1.2.1.106). Catalysed by [amino group carrier protein]-6-phospho-L-2-aminoadipate/5-phospho-L-glutamate reductase: argC.
4. LysW-L-glutamate 5-semialdehyde <=> LysW-L-ornithine. LysW-L-glutamate 5-semialdehyde + L-Glutamate <=> LysW-L-ornithine + 2-Oxoglutarate (R10932, EC 2.6.1.-). Catalysed by [amino-group carrier protein]-gamma-(L-lysyl/L-ornithyl)-L-glutamate aminotransferase: NSED_07165.
5. LysW-L-ornithine <=> L-Ornithine. LysW-L-ornithine + H2O <=> L-Ornithine + alpha-Aminoadipate carrier protein LysW (R10933, EC 3.5.1.132). Catalysed by [amino group carrier protein]-lysine/ornithine hydrolase: NSED_07190.

## Ornithine-ammonia cycle (module M00978, partly present)
1. Ammonia <=> L-Glutamine. ATP + L-Glutamate + Ammonia <=> ADP + Orthophosphate + L-Glutamine (R00253, EC 6.3.1.2). Catalysed by glutamine synthetase: NSED_09490, NSED_09585.
2. L-Glutamine <=> Carbamoyl phosphate. Reaction R00575 (NSED_06330), as in step 1 of module M00051.
3. Carbamoyl phosphate <=> L-Citrulline. Reaction R01398. No gene is listed for this step.
4. L-Citrulline <=> N-(L-Arginino)succinate. ATP + L-Citrulline + L-Aspartate <=> AMP + Diphosphate + N-(L-Arginino)succinate (R01954, EC 6.3.4.5). Catalysed by argininosuccinate synthase: NSED_07140.
5. N-(L-Arginino)succinate <=> L-Arginine. N-(L-Arginino)succinate <=> Fumarate + L-Arginine (R01086, EC 4.3.2.1). Catalysed by argininosuccinate lyase: NSED_01215.
6. L-Arginine <=> CO2 + Ammonia. Reaction R13308. No gene is listed for this step.

## Methionine degradation (module M00035, partly present)
1. L-Methionine <=> S-Adenosyl-L-methionine. Orthophosphate + Diphosphate + S-Adenosyl-L-methionine <=> ATP + L-Methionine + H2O (R00177, EC 2.5.1.6). Catalysed by S-adenosylmethionine synthetase: NSED_00120.
2. S-Adenosyl-L-methionine <=> S-Adenosyl-L-homocysteine. S-Adenosyl-L-methionine + DNA cytosine <=> S-Adenosyl-L-homocysteine + 5-Methylcytosine in DNA (R04858, EC 2.1.1.37). Catalysed by DNA (cytosine-5)-methyltransferase 1: NSED_07940.
3. S-Adenosyl-L-homocysteine <=> L-Homocysteine. S-Adenosyl-L-homocysteine + H2O <=> Adenosine + L-Homocysteine (R00192, EC 3.13.2.1). Catalysed by adenosylhomocysteinase: NSED_05550.
4. L-Serine + L-Homocysteine <=> L-Cystathionine. Reaction R01290. No gene is listed for this step.

## C1-unit interconversion, prokaryotes (module M00140, partly present)
1. Tetrahydrofolate <=> 5,10-Methylenetetrahydrofolate. 5,10-Methylenetetrahydrofolate + Glycine + H2O <=> Tetrahydrofolate + L-Serine (R00945, EC 2.1.2.1). Catalysed by glycine hydroxymethyltransferase: glyA (NSED_09600).
2. 5,10-Methylenetetrahydrofolate <=> 5,10-Methenyltetrahydrofolate. 5,10-Methylenetetrahydrofolate + NADP+ <=> 5,10-Methenyltetrahydrofolate + NADPH (R01220, EC 1.5.1.5). Catalysed by methylenetetrahydrofolate dehydrogenase (NADP+) / methenyltetrahydrofolate cyclohydrolase: NSED_06475.
3. 5,10-Methenyltetrahydrofolate <=> 10-Formyltetrahydrofolate. 5,10-Methenyltetrahydrofolate + H2O <=> 10-Formyltetrahydrofolate + H+ (R01655, EC 3.5.4.9). Catalysed by methylenetetrahydrofolate dehydrogenase (NADP+) / methenyltetrahydrofolate cyclohydrolase: NSED_06475.
4. 10-Formyltetrahydrofolate <=> Tetrahydrofolate. Reaction R00943. No gene is listed for this step.

## Biotin biosynthesis, pimeloyl-ACP/CoA => biotin (module M00123, partly present)
1. Pimeloyl-[acyl-carrier protein] <=> 8-Amino-7-oxononanoate. Reaction R10124. No gene is listed for this step.
2. New starting compound: Pimeloyl-CoA <=> 8-Amino-7-oxononanoate. Reaction R03210. No gene is listed for this step.
3. 8-Amino-7-oxononanoate <=> 7,8-Diaminononanoate. S-Adenosyl-L-methionine + 8-Amino-7-oxononanoate <=> S-Adenosyl-4-methylthio-2-oxobutanoate + 7,8-Diaminononanoate (R03231, EC 2.6.1.62). Catalysed by adenosylmethionine---8-amino-7-oxononanoate aminotransferase: NSED_04540.
4. 7,8-Diaminononanoate <=> Dethiobiotin. ATP + 7,8-Diaminononanoate + CO2 <=> ADP + Orthophosphate + Dethiobiotin (R03182, EC 6.3.3.3). Catalysed by dethiobiotin synthetase: NSED_04545.
5. Dethiobiotin <=> Biotin. Dethiobiotin + Sulfur donor + 2 S-Adenosyl-L-methionine + 2 e- + 2 H+ <=> Biotin + 2 L-Methionine + 2 5'-Deoxyadenosine (R01078, EC 2.8.1.6). Catalysed by biotin synthase: NSED_04535.

## Propanoyl-CoA metabolism, propanoyl-CoA => succinyl-CoA (module M00741, partly present)
1. Propanoyl-CoA <=> (S)-Methylmalonyl-CoA. ATP + Propanoyl-CoA + HCO3- <=> ADP + Orthophosphate + (S)-Methylmalonyl-CoA (R01859, EC 6.4.1.3). Catalysed by acetyl-CoA/propionyl-CoA carboxylase: NSED_01265; acetyl-CoA/propionyl-CoA carboxylase: NSED_01260; biotin carboxyl carrier protein: NSED_01270.
